One subsystem of Lactobacillus hilgardii DSM 20176 = ATCC 8290 (Tjmoutinho/Lactobacillus), a genome-scale metabolic model of Lentilactobacillus hilgardii DSM 20176 = ATCC 8290: 7 reactions and 9 genes.
The model file names no subsystems; reactions are grouped by the subsystem or pathway that their identifiers have in BiGG, VMH, KEGG or MetaCyc, so a group may be only a fragment of its pathway.

1. L-Tyrosine:2-oxoglutarate aminotransferase, EC 2.6.1.1, 2.6.1.5, 2.6.1.57
   2-Oxoglutarate + L-Tyrosine <-> L-Glutamate + p-hydroxyphenylpyruvate  (cytosol)
   Genes: (1423757_._3_._peg_._1053 or 1423757_._3_._peg_._1551 or 1423757_._3_._peg_._1840 or 1423757_._3_._peg_._2200 or 1423757_._3_._peg_._2402 or 1423757_._3_._peg_._473 or 1423757_._3_._peg_._749) or (1423757_._3_._peg_._169 or 1423757_._3_._peg_._2016)

2. all-trans-octaprenyl-diphosphate:4-hydroxybenzoate 3-octaprenyltransferase, EC 2.5.1.-, 2.5.1.39
   4-Hydroxybenzoate + Farnesylfarnesylgeraniol -> PPi + H+ + 3-Octaprenyl-4-hydroxybenzoate  (cytosol)

3. 3-octaprenyl-4-hydroxybenzoate carboxy-lyase, EC 4.1.1.-
   H+ + 3-Octaprenyl-4-hydroxybenzoate -> CO2 + 2-Octaprenylphenol  (cytosol)

4. S-adenosyl-L-methionine:3-(all-trans-octaprenyl)benzene-1,2-diol 2-O-methyltransferase, EC 2.1.1.222
   S-Adenosyl-L-methionine + 2-Octaprenyl-6-hydroxyphenol -> S-Adenosyl-homocysteine + H+ + 2-Octaprenyl-6-methoxyphenol  (cytosol)

5. rxn03397_c, EC 2.1.1.201
   S-Adenosyl-L-methionine + 2-Octaprenyl-6-methoxy-1,4-benzoquinone -> S-Adenosyl-homocysteine + H+ + 2-Octaprenyl-3-methyl-6-methoxy-1,4-benzoquinone  (cytosol)

6. 2-Octaprenyl-3-methyl-6-methoxy-1,4-benzoquinone ,NADPH2:oxygen oxidoreductase, EC 1.14.13.-
   NADPH + O2 + H+ + 2-Octaprenyl-3-methyl-6-methoxy-1,4-benzoquinone -> H2O + NADP + 2-Octaprenyl-3-methyl-5-hydroxy-6-methoxy-1,4-benzoquinone  (cytosol)

7. 3-demethylubiquinone-9 3-o-methyltransferase, EC 2.1.1.64
   S-Adenosyl-L-methionine + 2-Octaprenyl-3-methyl-5-hydroxy-6-methoxy-1,4-benzoquinone -> S-Adenosyl-homocysteine + H+ + Ubiquinone-8  (cytosol)

Subsystem: Ubiquinone and other terpenoid-quinone biosynthesis